1217716.3 (emmamglass/ProbioticsAndWomensHealth): Butanoate metabolism
Organism: Acinetobacter ursingii NIPH 706
4 reactions and 1 gene.
The model file names no subsystems; reactions are grouped by the subsystem or pathway that their identifiers have in BiGG, VMH, KEGG or MetaCyc, so a group may be only a fragment of its pathway.
Gene identifiers with a prefix, such as halj:G9465_24230, appear to be sequence matches in KEGG and can belong to other species.

- (S,S)-2,3-Butanediol + NAD <=> NADH + H+ + ACTN in the cytosol. (S,S)-Butane-2,3-diol:NAD+ oxidoreductase (EC 1.1.1.76), encoded by halj:G9465_24230.
- ACTN + NAD <=> DTYL + NADH + H+ in the cytosol. Acetoin:NAD+ oxidoreductase (EC 1.1.1.-, 1.1.1.304, 1.1.1.5), encoded by halj:G9465_24230.
- (-)-acetoin + NAD <=> NADH + H+ + DTYL in the cytosol. (R)-Acetoin:NAD+ oxidoreductase (EC 1.1.1.303), encoded by halj:G9465_24230.
- BDOH + NAD <=> NADH + H+ + ACTN in the cytosol. (R,R)-Butane-2,3-diol:NAD+ oxidoreductase (EC 1.1.1.4), encoded by halj:G9465_24230.